One subsystem of Bacteroides fragilis 638R (maitevs/proyecto_redes), a genome-scale metabolic model of Bacteroides fragilis 638R: 12 reactions and 12 genes.
The model file names no subsystems; reactions are grouped by the subsystem or pathway that their identifiers have in BiGG, VMH, KEGG or MetaCyc, so a group may be only a fragment of its pathway.

1. Aconitase (half-reaction A, Citrate hydro-lyase), EC 4.2.1.3
   Citrate ⇌ Cis-aconitate(3-) + H2O  (cytosol)
   Genes: 862962.26.peg.3712

2. Aconitase (half-reaction B, Isocitrate hydro-lyase), EC 4.2.1.3
   Cis-aconitate(3-) + H2O ⇌ Isocitrate  (cytosol)
   Genes: 862962.26.peg.3712

3. Isocitrate Dehydrogenase (NADP)
   Isocitrate + NADP+ → 2-Oxoglutarate + CO2 + NADPH  (cytosol)
   Genes: 862962.26.peg.3711

4. Oxaloacetate synthase, reversible
   Citrate + CoA + H+ ⇌ Acetyl-CoA + H2O + Oxaloacetate  (cytosol)
   Genes: 862962.26.peg.3710

5. Malate Dehydrogenase, EC 1.1.1.299, 1.1.1.37
   (S)-Malate + NAD+ ⇌ H+ + NADH + Oxaloacetate  (cytosol)
   Genes: 862962.26.peg.3985 or 862962.26.peg.552

6. Phosphoenolpyruvate carboxykinase
   ATP-energy + Oxaloacetate ⇌ ADP + CO2 + Phosphoenolpyruvate  (cytosol)
   Genes: 862962.26.peg.4523

7. Succinyl-CoA synthetase (ADP-forming), EC 6.2.1.5
   ATP-energy + CoA + Succinate ⇌ ADP + phosphate + Succinyl-CoA  (cytosol)
   Genes: 862962.26.peg.2413 and 862962.26.peg.2414

8. Fumarate reductase
   Fumarate + Menaquinol 8 → Menaquinone 8 + Succinate  (cytosol)
   Genes: (862962.26.peg.4710 and 862962.26.peg.4709) or 862962.26.peg.4709

9. Succinate dehydrogenase (irreversible) (menaquinone8)
   Menaquinone 8 + Succinate → Fumarate + Menaquinol 8  (cytosol)
   Genes: 862962.26.peg.4708 and 862962.26.peg.4709 and 862962.26.peg.4710

10. Fumarate reductase, EC 1.3.99.1
   2-Demethylmenaquinol 8 + Fumarate → 2-Demethylmenaquinone 8 + Succinate  (cytosol)
   Genes: (862962.26.peg.4710 and 862962.26.peg.4709) or 862962.26.peg.4709

11. Succinate dehydrogenase
   FAD + Succinate + H+ → FADH2 + Fumarate  (cytosol)

12. Fumarase, EC 4.2.1.2
   Fumarate + H2O ⇌ (S)-Malate  (cytosol)
   Genes: 862962.26.peg.668

Genes: 862962.26.peg.3711, 862962.26.peg.2413, 862962.26.peg.2414, 862962.26.peg.3712, 862962.26.peg.4710, 862962.26.peg.4709, 862962.26.peg.668, 862962.26.peg.3710, 862962.26.peg.3985, 862962.26.peg.552, 862962.26.peg.4523, 862962.26.peg.4708

Subsystem: Citric Acid Cycle